Degradation of aromatic compounds - Klebsiella michiganensis E718
KEGG pathway koe01220
Organism: Klebsiella michiganensis E718 (Prokaryotes > Bacteria > Enterobacteria > Klebsiella)
The steps and any description are KEGG's general ones. This genome's genes are matched to them by orthology.
Class: Pathway map

Trans-cinnamate degradation, trans-cinnamate => acetyl-CoA (module M00545, complete in this genome)
Step 1: trans-Cinnamate => cis-3-(3-Carboxyethenyl)-3,5-cyclohexadiene-1,2-diol. Reaction R06783. No gene is listed for this step.
Step 2: cis-3-(3-Carboxyethenyl)-3,5-cyclohexadiene-1,2-diol => trans-2,3-Dihydroxycinnamate. Reaction R06785. No gene is listed for this step.
Step 3: From the substrate of step 1: trans-Cinnamate => trans-3-Hydroxycinnamate. Reaction R06781. No gene is listed for this step.
Step 4: trans-3-Hydroxycinnamate => trans-2,3-Dihydroxycinnamate. trans-3-Hydroxycinnamate + Oxygen + NADH + H+ <=> trans-2,3-Dihydroxycinnamate + H2O + NAD+ (R06787, EC 1.14.13.127). Catalysed by 3-(3-hydroxy-phenyl)propionate hydroxylase: A225_3416.
Step 5: trans-2,3-Dihydroxycinnamate => 2-Hydroxy-6-ketononatrienedioate. trans-2,3-Dihydroxycinnamate + Oxygen <=> 2-Hydroxy-6-ketononatrienedioate (R06788, EC 1.13.11.16). Catalysed by 2,3-dihydroxyphenylpropionate 1,2-dioxygenase: A225_3415.
Step 6: 2-Hydroxy-6-ketononatrienedioate => 2-Hydroxy-2,4-pentadienoate. 2-Hydroxy-6-ketononatrienedioate + H2O <=> 2-Hydroxy-2,4-pentadienoate + Fumarate (R06789, EC 3.7.1.14). Catalysed by 2-hydroxy-6-oxonona-2,4-dienedioate hydrolase: A225_3414.
Step 7: 2-Hydroxy-2,4-pentadienoate => 4-Hydroxy-2-oxopentanoate. 2-Hydroxy-2,4-pentadienoate + H2O <=> 4-Hydroxy-2-oxopentanoate (R02601, EC 4.2.1.80). Catalysed by 2-keto-4-pentenoate hydratase: A225_3413.
Step 8: 4-Hydroxy-2-oxopentanoate => Acetaldehyde. Acetaldehyde + Pyruvate <=> 4-Hydroxy-2-oxopentanoate (R00750, EC 4.1.3.39). Catalysed by 4-hydroxy 2-oxovalerate aldolase: A225_3411.
Step 9: Acetaldehyde => Acetyl-CoA. Acetaldehyde + CoA + NAD+ <=> Acetyl-CoA + NADH + H+ (R00228, EC 1.2.1.10). Catalysed by acetaldehyde dehydrogenase / alcohol dehydrogenase: A225_3491; acetaldehyde dehydrogenase: A225_3412.

Homoprotocatechuate degradation, homoprotocatechuate => 2-oxohept-3-enedioate (module M00533, complete in this genome)
Step 1: 3,4-Dihydroxyphenylacetate => 2-Hydroxy-5-carboxymethylmuconate semialdehyde. 3,4-Dihydroxyphenylacetate + Oxygen <=> 2-Hydroxy-5-carboxymethylmuconate semialdehyde (R03303, EC 1.13.11.15). Catalysed by 3,4-dihydroxyphenylacetate 2,3-dioxygenase: A225_0711.
Step 2: 2-Hydroxy-5-carboxymethylmuconate semialdehyde => 5-Carboxymethyl-2-hydroxymuconate. 2-Hydroxy-5-carboxymethylmuconate semialdehyde + NAD+ + H2O <=> 5-Carboxymethyl-2-hydroxymuconate + NADH + H+ (R04418, EC 1.2.1.60). Catalysed by 5-carboxymethyl-2-hydroxymuconic-semialdehyde dehydrogenase: A225_0712.
Step 3: 5-Carboxymethyl-2-hydroxymuconate <=> 5-Carboxy-2-oxohept-3-enedioate (R04379, EC 5.3.3.10). Catalysed by 5-carboxymethyl-2-hydroxymuconate isomerase: A225_0710.
Step 4: 5-Carboxy-2-oxohept-3-enedioate => 2-Hydroxyhepta-2,4-dienedioate. 5-Carboxy-2-oxohept-3-enedioate <=> 2-Hydroxyhepta-2,4-dienedioate + CO2 (R04380, EC 4.1.1.68). Catalysed by 5-oxopent-3-ene-1,2,5-tricarboxylate decarboxylase / 2-hydroxyhepta-2,4-diene-1,7-dioate isomerase: A225_0713, A225_0714.
Step 5: 2-Hydroxyhepta-2,4-dienedioate => 2-Oxohept-3-enedioate. 2-Oxohept-3-enedioate <=> 2-Hydroxyhepta-2,4-dienedioate (R04134, EC 5.3.3.-). Catalysed by 5-oxopent-3-ene-1,2,5-tricarboxylate decarboxylase / 2-hydroxyhepta-2,4-diene-1,7-dioate isomerase: A225_0713, A225_0714.

Further reactions
  2-Hydroxymuconate <=> gamma-Oxalocrotonate (R03966, EC 5.3.2.6). Catalysed by 4-oxalocrotonate tautomerase: A225_2855, A225_3022.
  2-Hydroxy-5-methyl-cis,cis-muconate <=> 2-Oxo-5-methyl-cis-muconate (R05389, EC 5.3.2.6). Catalysed by 4-oxalocrotonate tautomerase: A225_2855, A225_3022.
  p-Tolualdehyde => Toluate. p-Tolualdehyde + NADP+ + H2O <=> Toluate + NADPH + H+ (R05289, EC 1.2.1.28). Catalysed by benzaldehyde dehydrogenase (NAD): A225_2826.
  2-Methylbenzaldehyde => o-Toluate. 2-Methylbenzaldehyde + NADP+ + H2O <=> o-Toluate + NADPH + H+ (R05663, EC 1.2.1.28). Catalysed by benzaldehyde dehydrogenase (NAD): A225_2826.
  3-Methylbenzaldehyde => m-Methylbenzoate. 3-Methylbenzaldehyde + NADP+ + H2O <=> m-Methylbenzoate + NADPH + H+ (R05664, EC 1.2.1.28). Catalysed by benzaldehyde dehydrogenase (NAD): A225_2826.
  2-Oxo-2,3-dihydrofuran-5-acetate => 3-Oxoadipate. 2-Oxo-2,3-dihydrofuran-5-acetate + H2O <=> 3-Oxoadipate (R02991, EC 3.1.1.24). Catalysed by 3-oxoadipate enol-lactonase: A225_3222.
  Benzaldehyde => Benzoate. Benzaldehyde + NAD+ + H2O <=> Benzoate + NADH + H+ (R01419, EC 1.2.1.28). Catalysed by benzaldehyde dehydrogenase (NAD): A225_2826.
  Succinate + 2-Hydroxy-2,4-pentadienoate => 2-Hydroxy-6-oxonona-2,4-diene-1,9-dioate. 2-Hydroxy-2,4-pentadienoate + Succinate <=> 2-Hydroxy-6-oxonona-2,4-diene-1,9-dioate + H2O (R02603, EC 3.7.1.14). Catalysed by 2-hydroxy-6-oxonona-2,4-dienedioate hydrolase: A225_3414.
  3,4-Dihydroxybenzoate => 3-Carboxy-cis,cis-muconate. 3,4-Dihydroxybenzoate + Oxygen <=> 3-Carboxy-cis,cis-muconate (R01631, EC 1.13.11.3). Catalysed by protocatechuate 3,4-dioxygenase, alpha subunit: A225_2793; protocatechuate 3,4-dioxygenase, beta subunit: A225_2794.
  3-Carboxy-cis,cis-muconate => 2-Carboxy-2,5-dihydro-5-oxofuran-2-acetate. 2-Carboxy-2,5-dihydro-5-oxofuran-2-acetate <=> 3-Carboxy-cis,cis-muconate (R03307, EC 5.5.1.2). Catalysed by 3-carboxy-cis,cis-muconate cycloisomerase: A225_3223.
  2-Carboxy-2,5-dihydro-5-oxofuran-2-acetate => 2-Oxo-2,3-dihydrofuran-5-acetate. 2-Carboxy-2,5-dihydro-5-oxofuran-2-acetate <=> 2-Oxo-2,3-dihydrofuran-5-acetate + CO2 (R03470, EC 4.1.1.44). Catalysed by 4-carboxymuconolactone decarboxylase: A225_0102, A225_3039, A225_3221.
  4-Hydroxybenzoate => 3,4-Dihydroxybenzoate. 4-Hydroxybenzoate + Oxygen + NADPH + H+ <=> 3,4-Dihydroxybenzoate + NADP+ + H2O (R01298, EC 1.14.13.2). Catalysed by p-hydroxybenzoate 3-monooxygenase: A225_0744.
  3-Hydroxybenzaldehyde => 3-Hydroxybenzoate. 3-Hydroxybenzaldehyde + NAD+ + H2O <=> 3-Hydroxybenzoate + NADH + H+ (R07667, EC 1.2.1.28). Catalysed by benzaldehyde dehydrogenase (NAD): A225_2826.
  Phenol => 4-Hydroxybenzoate. 4-Hydroxybenzoate <=> Phenol + CO2 (R01238, EC 4.1.1.61). Catalysed by vanillate/4-hydroxybenzoate decarboxylase subunit C: A225_4650; flavin prenyltransferase: A225_4211, A225_4651, A225_4909; vanillate/4-hydroxybenzoate decarboxylase subunit D: A225_4649.
  4-Hydroxyphenylacetate => 3,4-Dihydroxyphenylacetate. 4-Hydroxyphenylacetate + Oxygen + NADH + H+ <=> 3,4-Dihydroxyphenylacetate + NAD+ + H2O (R02698, EC 1.14.14.9). Catalysed by 4-hydroxyphenylacetate 3-monooxygenase: A225_0705; flavin reductase (NADH): A225_0704.
  3-(3-Hydroxyphenyl)propanoic acid => 3-(2,3-Dihydroxyphenyl)propanoate. 3-(3-Hydroxyphenyl)propanoic acid + Oxygen + NADH + H+ <=> 3-(2,3-Dihydroxyphenyl)propanoate + H2O + NAD+ (R06786, EC 1.14.13.127). Catalysed by 3-(3-hydroxy-phenyl)propionate hydroxylase: A225_3416.
  3-(2,3-Dihydroxyphenyl)propanoate => 2-Hydroxy-6-oxonona-2,4-diene-1,9-dioate. 3-(2,3-Dihydroxyphenyl)propanoate + Oxygen <=> 2-Hydroxy-6-oxonona-2,4-diene-1,9-dioate (R04376, EC 1.13.11.16). Catalysed by 2,3-dihydroxyphenylpropionate 1,2-dioxygenase: A225_3415.
  1-Hydroxymethylnaphthalene => 1-Naphthaldehyde. 1-Hydroxymethylnaphthalene + NAD+ <=> 1-Naphthaldehyde + NADH + H+ (R06917, EC 1.1.1.1). Catalysed by alcohol dehydrogenase: A225_0071; S-(hydroxymethyl)glutathione dehydrogenase / alcohol dehydrogenase: A225_2789; acetaldehyde dehydrogenase / alcohol dehydrogenase: A225_3491; alcohol dehydrogenase, propanol-preferring: A225_2888.
  (2-Naphthyl)methanol => 2-Naphthaldehyde. (2-Naphthyl)methanol + NAD+ <=> 2-Naphthaldehyde + NADH + H+ (R06927, EC 1.1.1.1). Catalysed by alcohol dehydrogenase: A225_0071; S-(hydroxymethyl)glutathione dehydrogenase / alcohol dehydrogenase: A225_2789; acetaldehyde dehydrogenase / alcohol dehydrogenase: A225_3491; alcohol dehydrogenase, propanol-preferring: A225_2888.

Modules complete in this genome
  Homoprotocatechuate degradation, homoprotocatechuate => 2-oxohept-3-enedioate (M00533)
  Trans-cinnamate degradation, trans-cinnamate => acetyl-CoA (M00545)
